One subsystem of Generic genome-scale metabolic model of Homo sapiens (QuantitativeBiology/ai-hackathon-humangem), a genome-scale metabolic model of Homo sapiens: 48 reactions and 11 genes (part 2 of 2).

- 0.0005 1-acylglycerol-3P-10,13,16,19-doco + 0.0005 1-acylglycerol-3P-10,13,16-docosa + 0.0005 1-acylglycerol-3P-10-heptade + 0.0005 1-acylglycerol-3P-11,14,17-eico + 0.0005 1-acylglycerol-3P-11,14-eicosa + 0.0005 1-acylglycerol-3P-11-docose + 0.0005 1-acylglycerol-3P-11-eico + 0.0005 1-acylglycerol-3P-12,15,18,21-tetra + 0.0005 1-acylglycerol-3P-13,16,19-doco + 0.0005 1-acylglycerol-3P-13,16-docosa + 0.0005 1-acylglycerol-3P-13-docose + 0.0005 1-acylglycerol-3P-13-eicose + 0.0005 1-acylglycerol-3P-13-octade + 0.0005 1-acylglycerol-3P-15-tetra + 0.0931 1-acylglycerol-3P-4,7,10,13,16,19-doco + 0.0055 1-acylglycerol-3P-4,7,10,13,16-docosa + 0.0286 1-acylglycerol-3P-5,8,11,14,17-eico + 0.0005 1-acylglycerol-3P-5,8,11-eico + 0.0005 1-acylglycerol-3P-5-tetrade + 0.0005 1-acylglycerol-3P-6,9,12,15,18,21-tetra + 0.0005 1-acylglycerol-3P-6,9,12,15,18-tetraco + 0.0025 1-acylglycerol-3P-6,9,12,15-octa + 0.0005 1-acylglycerol-3P-6,9-octa + 0.0329 1-acylglycerol-3P-7,10,13,16,19-docosa + 0.0043 1-acylglycerol-3P-7,10,13,16-docosa + 0.0058 1-acylglycerol-3P-7-hexade + 0.0005 1-acylglycerol-3P-7-octade + 0.0005 1-acylglycerol-3P-7-tetrade + 0.0174 1-acylglycerol-3P-8,11,14,17-eico + 0.0005 1-acylglycerol-3P-8,11-eico + 0.0005 1-acylglycerol-3P-9,12,15,18,21-tetra + 0.0005 1-acylglycerol-3P-9,12,15,18-tetraco + 0.0005 1-acylglycerol-3P-9-eicose + 0.0005 1-acylglycerol-3P-9-heptade + 0.0005 1-acylglycerol-3P-9-octade + 0.0005 1-acylglycerol-3P-9-tetrade + 0.2005 1-acylglycerol-3P-arach + 0.0131 1-acylglycerol-3P-cis-vac + 0.0089 1-acylglycerol-3P-dihomo-gamma + 0.0005 1-acylglycerol-3P-docosa + 0.0005 1-acylglycerol-3P-eico + 0.0011 1-acylglycerol-3P-gamma-lin + 0.0005 1-acylglycerol-3P-heneico + 0.0005 1-acylglycerol-3P-heptade + 0.0005 1-acylglycerol-3P-hexacosa + 0.0005 1-acylglycerol-3P-hexecose + 0.0005 1-acylglycerol-3P-laur + 0.0177 1-acylglycerol-3P-lin + 0.0035 1-acylglycerol-3P-linolen + 0.0055 1-acylglycerol-3P-myrist + 0.0005 1-acylglycerol-3P-nanode + 0.0323 1-acylglycerol-3P-ol + 0.0337 1-acylglycerol-3P-palm + 0.0005 1-acylglycerol-3P-palmn + 0.0005 1-acylglycerol-3P-pentade + 0.4731 1-acylglycerol-3P-stea + 0.0005 1-acylglycerol-3P-tetraco + 0.0005 1-acylglycerol-3P-trico + 0.0005 1-acylglycerol-3P-tridec → 1-acylglycerol-3P-LD-PS pool (liver tissue) in the cytosol. 1-acylglycerol-3P-LD-PS pool (liver tissue) formation, no gene assigned. PMID 16137926.
- 0.0005 1-acylglycerol-3P-10,13,16,19-doco + 0.0005 1-acylglycerol-3P-10,13,16-docosa + 0.0005 1-acylglycerol-3P-10-heptade + 0.0005 1-acylglycerol-3P-11,14,17-eico + 0.0005 1-acylglycerol-3P-11,14-eicosa + 0.0005 1-acylglycerol-3P-11-docose + 0.0005 1-acylglycerol-3P-11-eico + 0.0005 1-acylglycerol-3P-12,15,18,21-tetra + 0.0005 1-acylglycerol-3P-13,16,19-doco + 0.0005 1-acylglycerol-3P-13,16-docosa + 0.0005 1-acylglycerol-3P-13-docose + 0.0005 1-acylglycerol-3P-13-eicose + 0.0005 1-acylglycerol-3P-13-octade + 0.0005 1-acylglycerol-3P-15-tetra + 0.0269 1-acylglycerol-3P-4,7,10,13,16,19-doco + 0.0124 1-acylglycerol-3P-4,7,10,13,16-docosa + 0.0043 1-acylglycerol-3P-5,8,11,14,17-eico + 0.0005 1-acylglycerol-3P-5,8,11-eico + 0.0005 1-acylglycerol-3P-5-tetrade + 0.0005 1-acylglycerol-3P-6,9,12,15,18,21-tetra + 0.0005 1-acylglycerol-3P-6,9,12,15,18-tetraco + 0.0027 1-acylglycerol-3P-6,9,12,15-octa + 0.0005 1-acylglycerol-3P-6,9-octa + 0.0101 1-acylglycerol-3P-7,10,13,16,19-docosa + 0.0031 1-acylglycerol-3P-7,10,13,16-docosa + 0.0053 1-acylglycerol-3P-7-hexade + 0.0005 1-acylglycerol-3P-7-octade + 0.0005 1-acylglycerol-3P-7-tetrade + 0.0179 1-acylglycerol-3P-8,11,14,17-eico + 0.0005 1-acylglycerol-3P-8,11-eico + 0.0005 1-acylglycerol-3P-9,12,15,18,21-tetra + 0.0005 1-acylglycerol-3P-9,12,15,18-tetraco + 0.0005 1-acylglycerol-3P-9-eicose + 0.0005 1-acylglycerol-3P-9-heptade + 0.0005 1-acylglycerol-3P-9-octade + 0.0005 1-acylglycerol-3P-9-tetrade + 0.2118 1-acylglycerol-3P-arach + 0.0266 1-acylglycerol-3P-cis-vac + 0.0228 1-acylglycerol-3P-dihomo-gamma + 0.0005 1-acylglycerol-3P-docosa + 0.0005 1-acylglycerol-3P-eico + 0.0012 1-acylglycerol-3P-gamma-lin + 0.0005 1-acylglycerol-3P-heneico + 0.0005 1-acylglycerol-3P-heptade + 0.0005 1-acylglycerol-3P-hexacosa + 0.0005 1-acylglycerol-3P-hexecose + 0.0005 1-acylglycerol-3P-laur + 0.0678 1-acylglycerol-3P-lin + 0.0019 1-acylglycerol-3P-linolen + 0.0056 1-acylglycerol-3P-myrist + 0.0005 1-acylglycerol-3P-nanode + 0.136 1-acylglycerol-3P-ol + 0.0678 1-acylglycerol-3P-palm + 0.0005 1-acylglycerol-3P-palmn + 0.0005 1-acylglycerol-3P-pentade + 0.3553 1-acylglycerol-3P-stea + 0.0005 1-acylglycerol-3P-tetraco + 0.0005 1-acylglycerol-3P-trico + 0.0005 1-acylglycerol-3P-tridec → 1-acylglycerol-3P-LD-PI pool (liver tissue) in the cytosol. 1-acylglycerol-3P-LD-PI pool (liver tissue) formation, no gene assigned. PMID 16137927.
- 0.002 1-acylglycerol-3P-10,13,16,19-doco + 0.002 1-acylglycerol-3P-10,13,16-docosa + 0.002 1-acylglycerol-3P-10-heptade + 0.002 1-acylglycerol-3P-11,14,17-eico + 0.002 1-acylglycerol-3P-11,14-eicosa + 0.002 1-acylglycerol-3P-11-docose + 0.002 1-acylglycerol-3P-11-eico + 0.002 1-acylglycerol-3P-12,15,18,21-tetra + 0.002 1-acylglycerol-3P-13,16,19-doco + 0.002 1-acylglycerol-3P-13,16-docosa + 0.002 1-acylglycerol-3P-13-docose + 0.002 1-acylglycerol-3P-13-eicose + 0.002 1-acylglycerol-3P-13-octade + 0.002 1-acylglycerol-3P-15-tetra + 0.003 1-acylglycerol-3P-4,7,10,13,16,19-doco + 0.002 1-acylglycerol-3P-4,7,10,13,16-docosa + 0.0068 1-acylglycerol-3P-5,8,11,14,17-eico + 0.002 1-acylglycerol-3P-5,8,11-eico + 0.002 1-acylglycerol-3P-5-tetrade + 0.002 1-acylglycerol-3P-6,9,12,15,18,21-tetra + 0.002 1-acylglycerol-3P-6,9,12,15,18-tetraco + 0.002 1-acylglycerol-3P-6,9,12,15-octa + 0.002 1-acylglycerol-3P-6,9-octa + 0.002 1-acylglycerol-3P-7,10,13,16,19-docosa + 0.002 1-acylglycerol-3P-7,10,13,16-docosa + 0.0358 1-acylglycerol-3P-7-hexade + 0.002 1-acylglycerol-3P-7-octade + 0.002 1-acylglycerol-3P-7-tetrade + 0.002 1-acylglycerol-3P-8,11,14,17-eico + 0.002 1-acylglycerol-3P-8,11-eico + 0.002 1-acylglycerol-3P-9,12,15,18,21-tetra + 0.002 1-acylglycerol-3P-9,12,15,18-tetraco + 0.002 1-acylglycerol-3P-9-eicose + 0.002 1-acylglycerol-3P-9-heptade + 0.002 1-acylglycerol-3P-9-octade + 0.002 1-acylglycerol-3P-9-tetrade + 0.0136 1-acylglycerol-3P-arach + 0.0453 1-acylglycerol-3P-cis-vac + 0.002 1-acylglycerol-3P-dihomo-gamma + 0.002 1-acylglycerol-3P-docosa + 0.002 1-acylglycerol-3P-eico + 0.002 1-acylglycerol-3P-gamma-lin + 0.002 1-acylglycerol-3P-heneico + 0.002 1-acylglycerol-3P-heptade + 0.002 1-acylglycerol-3P-hexacosa + 0.002 1-acylglycerol-3P-hexecose + 0.002 1-acylglycerol-3P-laur + 0.025 1-acylglycerol-3P-lin + 0.0075 1-acylglycerol-3P-linolen + 0.011 1-acylglycerol-3P-myrist + 0.002 1-acylglycerol-3P-nanode + 0.061 1-acylglycerol-3P-ol + 0.557 1-acylglycerol-3P-palm + 0.002 1-acylglycerol-3P-palmn + 0.002 1-acylglycerol-3P-pentade + 0.138 1-acylglycerol-3P-stea + 0.002 1-acylglycerol-3P-tetraco + 0.002 1-acylglycerol-3P-trico + 0.002 1-acylglycerol-3P-tridec → 1-acylglycerol-3P-LD-SM pool (liver tissue) in the cytosol. 1-acylglycerol-3P-LD-SM pool (liver tissue) formation, no gene assigned. PMID 16137928.
- 0.0001 1-acylglycerol-3P-10,13,16,19-doco + 0.0001 1-acylglycerol-3P-10,13,16-docosa + 0.0001 1-acylglycerol-3P-10-heptade + 0.0001 1-acylglycerol-3P-11,14,17-eico + 0.0001 1-acylglycerol-3P-11,14-eicosa + 0.0001 1-acylglycerol-3P-11-docose + 0.0001 1-acylglycerol-3P-11-eico + 0.0001 1-acylglycerol-3P-12,15,18,21-tetra + 0.0001 1-acylglycerol-3P-13,16,19-doco + 0.0001 1-acylglycerol-3P-13,16-docosa + 0.0001 1-acylglycerol-3P-13-docose + 0.0001 1-acylglycerol-3P-13-eicose + 0.0001 1-acylglycerol-3P-13-octade + 0.0001 1-acylglycerol-3P-15-tetra + 0.0081 1-acylglycerol-3P-4,7,10,13,16,19-doco + 0.0016 1-acylglycerol-3P-4,7,10,13,16-docosa + 0.0003 1-acylglycerol-3P-5,8,11,14,17-eico + 0.0001 1-acylglycerol-3P-5,8,11-eico + 0.0001 1-acylglycerol-3P-5-tetrade + 0.0001 1-acylglycerol-3P-6,9,12,15,18,21-tetra + 0.0001 1-acylglycerol-3P-6,9,12,15,18-tetraco + 0.0025 1-acylglycerol-3P-6,9,12,15-octa + 0.0001 1-acylglycerol-3P-6,9-octa + 0.0018 1-acylglycerol-3P-7,10,13,16,19-docosa + 0.0032 1-acylglycerol-3P-7,10,13,16-docosa + 0.0229 1-acylglycerol-3P-7-hexade + 0.0001 1-acylglycerol-3P-7-octade + 0.0001 1-acylglycerol-3P-7-tetrade + 0.0001 1-acylglycerol-3P-8,11,14,17-eico + 0.0001 1-acylglycerol-3P-8,11-eico + 0.0001 1-acylglycerol-3P-9,12,15,18,21-tetra + 0.0001 1-acylglycerol-3P-9,12,15,18-tetraco + 0.0001 1-acylglycerol-3P-9-eicose + 0.0001 1-acylglycerol-3P-9-heptade + 0.0001 1-acylglycerol-3P-9-octade + 0.0001 1-acylglycerol-3P-9-tetrade + 0.0521 1-acylglycerol-3P-arach + 0.0217 1-acylglycerol-3P-cis-vac + 0.0023 1-acylglycerol-3P-dihomo-gamma + 0.0001 1-acylglycerol-3P-docosa + 0.0001 1-acylglycerol-3P-eico + 0.003 1-acylglycerol-3P-gamma-lin + 0.0001 1-acylglycerol-3P-heneico + 0.0001 1-acylglycerol-3P-heptade + 0.0001 1-acylglycerol-3P-hexacosa + 0.0001 1-acylglycerol-3P-hexecose + 0.0001 1-acylglycerol-3P-laur + 0.281 1-acylglycerol-3P-lin + 0.0119 1-acylglycerol-3P-linolen + 0.0024 1-acylglycerol-3P-myrist + 0.0001 1-acylglycerol-3P-nanode + 0.4226 1-acylglycerol-3P-ol + 0.12 1-acylglycerol-3P-palm + 0.0001 1-acylglycerol-3P-palmn + 0.0001 1-acylglycerol-3P-pentade + 0.0384 1-acylglycerol-3P-stea + 0.0001 1-acylglycerol-3P-tetraco + 0.0001 1-acylglycerol-3P-trico + 0.0001 1-acylglycerol-3P-tridec → 1-acylglycerol-3P-bile-PC pool in the cytosol. 1-acylglycerol-3P-bile-PC pool formation, no gene assigned. PMID 3111757.
- acyl-CoA pool ⇌ 0.0004 (10Z)-heptadecenoyl-CoA + 0.0004 (11Z)-docosenoyl-CoA + 0.0004 (11Z)-eicosenoyl-CoA + 0.0004 (11Z,14Z)-eicosadienoyl-CoA + 0.0004 (11Z,14Z,17Z)-eicosatrienoyl-CoA + 0.0004 (13Z)-docosenoyl-CoA + 0.0004 (13Z)-eicosenoyl-CoA + 0.0004 (13Z)-octadecenoyl-CoA + 0.0004 (13Z,16Z)-docosadienoyl-CoA + 0.0004 (15Z)-tetracosenoyl-CoA + 0.0038 (4Z,7Z,10Z,13Z,16Z)-docosapentaenoyl-CoA + 0.0278 (4Z,7Z,10Z,13Z,16Z,19Z)-docosahexaenoyl-CoA + 0.0004 (5Z,8Z,11Z)-eicosatrienoyl-CoA + 0.0116 (5Z,8Z,11Z,14Z,17Z)-eicosapentaenoyl-CoA + 0.0004 (6Z,9Z)-octadecadienoyl-CoA + 0.0025 (6Z,9Z,12Z,15Z)-octadecatetraenoyl-CoA + 0.0004 (6Z,9Z,12Z,15Z,18Z)-tetracosapentaenoyl-CoA + 0.0004 (6Z,9Z,12Z,15Z,18Z,21Z)-tetracosahexaenoyl-CoA + 0.0004 (7Z)-octadecenoyl-CoA + 0.0004 (7Z)-tetradecenoyl-CoA + 0.0014 (7Z,10Z,13Z,16Z)-docosatetraenoyl-CoA + 0.0059 (7Z,10Z,13Z,16Z,19Z)-docosapentaenoyl-CoA + 0.0004 (8Z,11Z)-eicosadienoyl-CoA + 0.0115 (8Z,11Z,14Z,17Z)-eicosatetraenoyl-CoA + 0.0004 (9E)-octadecenoyl-CoA + 0.0004 (9E)-tetradecenoyl-CoA + 0.0004 (9Z,12Z,15Z,18Z)-tetracosatetraenoyl-CoA + 0.0004 (9Z,12Z,15Z,18Z,21Z)-tetracosapentaenoyl-CoA + 0.0004 10,13,16,19-docosatetraenoyl-CoA + 0.0004 10,13,16-docosatrienoyl-CoA + 0.0004 12,15,18,21-tetracosatetraenoyl-CoA + 0.0004 13,16,19-docosatrienoyl-CoA + 0.0004 5-tetradecenoyl-CoA + 0.0004 7-hexadecenoyl-CoA + 0.0004 9-eicosenoyl-CoA + 0.0004 9-heptadecenoyl-CoA + 0.1083 arachidonoyl-CoA + 0.025 cis-vaccenoyl-CoA + 0.0215 dihomo-gamma-linolenoyl-CoA + 0.0004 docosanoyl-CoA + 0.0004 eicosanoyl-CoA + 0.0029 gamma-linolenoyl-CoA + 0.0004 heneicosanoyl-CoA + 0.0004 heptadecanoyl-CoA + 0.0004 hexacosanoyl-CoA + 0.0004 hexacosenoyl-CoA + 0.0004 lauroyl-CoA + 0.0084 linolenoyl-CoA + 0.1915 linoleoyl-CoA + 0.0133 myristoyl-CoA + 0.0004 nonadecanoyl-CoA + 0.1545 oleoyl-CoA + 0.0219 palmitoleoyl-CoA + 0.222 palmitoyl-CoA + 0.0004 pentadecanoyl-CoA + 0.1498 stearoyl-CoA + 0.0004 tetracosanoyl-CoA + 0.0004 tricosanoyl-CoA + 0.0004 tridecanoyl-CoA in the cytosol. acyl-CoA pool formation and breakdown, no gene assigned.
- 0.0001 (10Z)-heptadecenoyl-CoA + 0.0001 (11Z)-docosenoyl-CoA + 0.0001 (11Z)-eicosenoyl-CoA + 0.0001 (11Z,14Z)-eicosadienoyl-CoA + 0.0001 (11Z,14Z,17Z)-eicosatrienoyl-CoA + 0.0001 (13Z)-docosenoyl-CoA + 0.0001 (13Z)-eicosenoyl-CoA + 0.0001 (13Z)-octadecenoyl-CoA + 0.0001 (13Z,16Z)-docosadienoyl-CoA + 0.0001 (15Z)-tetracosenoyl-CoA + 0.0008 (4Z,7Z,10Z,13Z,16Z)-docosapentaenoyl-CoA + 0.0268 (4Z,7Z,10Z,13Z,16Z,19Z)-docosahexaenoyl-CoA + 0.0001 (5Z,8Z,11Z)-eicosatrienoyl-CoA + 0.0068 (5Z,8Z,11Z,14Z,17Z)-eicosapentaenoyl-CoA + 0.0001 (6Z,9Z)-octadecadienoyl-CoA + 0.0024 (6Z,9Z,12Z,15Z)-octadecatetraenoyl-CoA + 0.0001 (6Z,9Z,12Z,15Z,18Z)-tetracosapentaenoyl-CoA + 0.0001 (6Z,9Z,12Z,15Z,18Z,21Z)-tetracosahexaenoyl-CoA + 0.0001 (7Z)-octadecenoyl-CoA + 0.0001 (7Z)-tetradecenoyl-CoA + 0.0008 (7Z,10Z,13Z,16Z)-docosatetraenoyl-CoA + 0.0053 (7Z,10Z,13Z,16Z,19Z)-docosapentaenoyl-CoA + 0.0001 (8Z,11Z)-eicosadienoyl-CoA + 0.0001 (8Z,11Z,14Z,17Z)-eicosatetraenoyl-CoA + 0.0001 (9E)-octadecenoyl-CoA + 0.0001 (9E)-tetradecenoyl-CoA + 0.0001 (9Z,12Z,15Z,18Z)-tetracosatetraenoyl-CoA + 0.0001 (9Z,12Z,15Z,18Z,21Z)-tetracosapentaenoyl-CoA + 0.0001 10,13,16,19-docosatetraenoyl-CoA + 0.0001 10,13,16-docosatrienoyl-CoA + 0.0001 12,15,18,21-tetracosatetraenoyl-CoA + 0.0001 13,16,19-docosatrienoyl-CoA + 0.0001 5-tetradecenoyl-CoA + 0.0288 7-hexadecenoyl-CoA + 0.0001 9-eicosenoyl-CoA + 0.0001 9-heptadecenoyl-CoA + 0.0544 arachidonoyl-CoA + 0.0241 cis-vaccenoyl-CoA + 0.0091 dihomo-gamma-linolenoyl-CoA + 0.0001 docosanoyl-CoA + 0.0001 eicosanoyl-CoA + 0.0048 gamma-linolenoyl-CoA + 0.0001 heneicosanoyl-CoA + 0.0001 heptadecanoyl-CoA + 0.0001 hexacosanoyl-CoA + 0.0001 hexacosenoyl-CoA + 0.0001 lauroyl-CoA + 0.0031 linolenoyl-CoA + 0.16 linoleoyl-CoA + 0.0174 myristoyl-CoA + 0.0001 nonadecanoyl-CoA + 0.2632 oleoyl-CoA + 0.0001 palmitoleoyl-CoA + 0.27 palmitoyl-CoA + 0.0001 pentadecanoyl-CoA + 0.118 stearoyl-CoA + 0.0001 tetracosanoyl-CoA + 0.0001 tricosanoyl-CoA + 0.0001 tridecanoyl-CoA → acyl-CoA-CL pool (liver tissue) in the cytosol. acyl-CoA-CL pool (liver tissue) formation, no gene assigned. PMID 1550861.
- 0.0001 (10Z)-heptadecenoyl-CoA + 0.0001 (11Z)-docosenoyl-CoA + 0.0001 (11Z)-eicosenoyl-CoA + 0.0001 (11Z,14Z)-eicosadienoyl-CoA + 0.0001 (11Z,14Z,17Z)-eicosatrienoyl-CoA + 0.0001 (13Z)-docosenoyl-CoA + 0.0001 (13Z)-eicosenoyl-CoA + 0.0001 (13Z)-octadecenoyl-CoA + 0.0001 (13Z,16Z)-docosadienoyl-CoA + 0.0001 (15Z)-tetracosenoyl-CoA + 0.0016 (4Z,7Z,10Z,13Z,16Z)-docosapentaenoyl-CoA + 0.0081 (4Z,7Z,10Z,13Z,16Z,19Z)-docosahexaenoyl-CoA + 0.0001 (5Z,8Z,11Z)-eicosatrienoyl-CoA + 0.0003 (5Z,8Z,11Z,14Z,17Z)-eicosapentaenoyl-CoA + 0.0001 (6Z,9Z)-octadecadienoyl-CoA + 0.0025 (6Z,9Z,12Z,15Z)-octadecatetraenoyl-CoA + 0.0001 (6Z,9Z,12Z,15Z,18Z)-tetracosapentaenoyl-CoA + 0.0001 (6Z,9Z,12Z,15Z,18Z,21Z)-tetracosahexaenoyl-CoA + 0.0001 (7Z)-octadecenoyl-CoA + 0.0001 (7Z)-tetradecenoyl-CoA + 0.0032 (7Z,10Z,13Z,16Z)-docosatetraenoyl-CoA + 0.0018 (7Z,10Z,13Z,16Z,19Z)-docosapentaenoyl-CoA + 0.0001 (8Z,11Z)-eicosadienoyl-CoA + 0.0001 (8Z,11Z,14Z,17Z)-eicosatetraenoyl-CoA + 0.0001 (9E)-octadecenoyl-CoA + 0.0001 (9E)-tetradecenoyl-CoA + 0.0001 (9Z,12Z,15Z,18Z)-tetracosatetraenoyl-CoA + 0.0001 (9Z,12Z,15Z,18Z,21Z)-tetracosapentaenoyl-CoA + 0.0001 10,13,16,19-docosatetraenoyl-CoA + 0.0001 10,13,16-docosatrienoyl-CoA + 0.0001 12,15,18,21-tetracosatetraenoyl-CoA + 0.0001 13,16,19-docosatrienoyl-CoA + 0.0001 5-tetradecenoyl-CoA + 0.0229 7-hexadecenoyl-CoA + 0.0001 9-eicosenoyl-CoA + 0.0001 9-heptadecenoyl-CoA + 0.0521 arachidonoyl-CoA + 0.0217 cis-vaccenoyl-CoA + 0.0023 dihomo-gamma-linolenoyl-CoA + 0.0001 docosanoyl-CoA + 0.0001 eicosanoyl-CoA + 0.003 gamma-linolenoyl-CoA + 0.0001 heneicosanoyl-CoA + 0.0001 heptadecanoyl-CoA + 0.0001 hexacosanoyl-CoA + 0.0001 hexacosenoyl-CoA + 0.0001 lauroyl-CoA + 0.0119 linolenoyl-CoA + 0.281 linoleoyl-CoA + 0.0024 myristoyl-CoA + 0.0001 nonadecanoyl-CoA + 0.4226 oleoyl-CoA + 0.0001 palmitoleoyl-CoA + 0.12 palmitoyl-CoA + 0.0001 pentadecanoyl-CoA + 0.0384 stearoyl-CoA + 0.0001 tetracosanoyl-CoA + 0.0001 tricosanoyl-CoA + 0.0001 tridecanoyl-CoA → acyl-CoA-LD-TG2 pool (liver tissue) in the cytosol. acyl-CoA-LD-TG2 pool (liver tissue) formation, no gene assigned. PMID 16137923.
- 0.0001 (10Z)-heptadecenoyl-CoA + 0.0001 (11Z)-docosenoyl-CoA + 0.0001 (11Z)-eicosenoyl-CoA + 0.0001 (11Z,14Z)-eicosadienoyl-CoA + 0.0001 (11Z,14Z,17Z)-eicosatrienoyl-CoA + 0.0001 (13Z)-docosenoyl-CoA + 0.0001 (13Z)-eicosenoyl-CoA + 0.0001 (13Z)-octadecenoyl-CoA + 0.0001 (13Z,16Z)-docosadienoyl-CoA + 0.0001 (15Z)-tetracosenoyl-CoA + 0.0011 (4Z,7Z,10Z,13Z,16Z)-docosapentaenoyl-CoA + 0.0221 (4Z,7Z,10Z,13Z,16Z,19Z)-docosahexaenoyl-CoA + 0.0001 (5Z,8Z,11Z)-eicosatrienoyl-CoA + 0.0035 (5Z,8Z,11Z,14Z,17Z)-eicosapentaenoyl-CoA + 0.0001 (6Z,9Z)-octadecadienoyl-CoA + 0.0026 (6Z,9Z,12Z,15Z)-octadecatetraenoyl-CoA + 0.0001 (6Z,9Z,12Z,15Z,18Z)-tetracosapentaenoyl-CoA + 0.0001 (6Z,9Z,12Z,15Z,18Z,21Z)-tetracosahexaenoyl-CoA + 0.0001 (7Z)-octadecenoyl-CoA + 0.0001 (7Z)-tetradecenoyl-CoA + 0.0022 (7Z,10Z,13Z,16Z)-docosatetraenoyl-CoA + 0.0038 (7Z,10Z,13Z,16Z,19Z)-docosapentaenoyl-CoA + 0.0001 (8Z,11Z)-eicosadienoyl-CoA + 0.0001 (8Z,11Z,14Z,17Z)-eicosatetraenoyl-CoA + 0.0001 (9E)-octadecenoyl-CoA + 0.0001 (9E)-tetradecenoyl-CoA + 0.0001 (9Z,12Z,15Z,18Z)-tetracosatetraenoyl-CoA + 0.0001 (9Z,12Z,15Z,18Z,21Z)-tetracosapentaenoyl-CoA + 0.0001 10,13,16,19-docosatetraenoyl-CoA + 0.0001 10,13,16-docosatrienoyl-CoA + 0.0001 12,15,18,21-tetracosatetraenoyl-CoA + 0.0001 13,16,19-docosatrienoyl-CoA + 0.0001 5-tetradecenoyl-CoA + 0.014 7-hexadecenoyl-CoA + 0.0001 9-eicosenoyl-CoA + 0.0001 9-heptadecenoyl-CoA + 0.0264 arachidonoyl-CoA + 0.0194 cis-vaccenoyl-CoA + 0.0141 dihomo-gamma-linolenoyl-CoA + 0.0001 docosanoyl-CoA + 0.0001 eicosanoyl-CoA + 0.0081 gamma-linolenoyl-CoA + 0.0001 heneicosanoyl-CoA + 0.0001 heptadecanoyl-CoA + 0.0001 hexacosanoyl-CoA + 0.0001 hexacosenoyl-CoA + 0.0001 lauroyl-CoA + 0.0023 linolenoyl-CoA + 0.278 linoleoyl-CoA + 0.003 myristoyl-CoA + 0.0001 nonadecanoyl-CoA + 0.4519 oleoyl-CoA + 0.0001 palmitoleoyl-CoA + 0.0849 palmitoyl-CoA + 0.0001 pentadecanoyl-CoA + 0.0584 stearoyl-CoA + 0.0001 tetracosanoyl-CoA + 0.0001 tricosanoyl-CoA + 0.0001 tridecanoyl-CoA → acyl-CoA-LD-TG3 pool (liver tissue) in the cytosol. acyl-CoA-LD-TG3 pool (liver tissue) formation, no gene assigned. PMID 16137924.
- 0.0005 (10Z)-heptadecenoyl-CoA + 0.0005 (11Z)-docosenoyl-CoA + 0.0005 (11Z)-eicosenoyl-CoA + 0.0005 (11Z,14Z)-eicosadienoyl-CoA + 0.0005 (11Z,14Z,17Z)-eicosatrienoyl-CoA + 0.0005 (13Z)-docosenoyl-CoA + 0.0005 (13Z)-eicosenoyl-CoA + 0.0005 (13Z)-octadecenoyl-CoA + 0.0005 (13Z,16Z)-docosadienoyl-CoA + 0.0005 (15Z)-tetracosenoyl-CoA + 0.0039 (4Z,7Z,10Z,13Z,16Z)-docosapentaenoyl-CoA + 0.0252 (4Z,7Z,10Z,13Z,16Z,19Z)-docosahexaenoyl-CoA + 0.0005 (5Z,8Z,11Z)-eicosatrienoyl-CoA + 0.0109 (5Z,8Z,11Z,14Z,17Z)-eicosapentaenoyl-CoA + 0.0005 (6Z,9Z)-octadecadienoyl-CoA + 0.0026 (6Z,9Z,12Z,15Z)-octadecatetraenoyl-CoA + 0.0005 (6Z,9Z,12Z,15Z,18Z)-tetracosapentaenoyl-CoA + 0.0005 (6Z,9Z,12Z,15Z,18Z,21Z)-tetracosahexaenoyl-CoA + 0.0005 (7Z)-octadecenoyl-CoA + 0.0005 (7Z)-tetradecenoyl-CoA + 0.0011 (7Z,10Z,13Z,16Z)-docosatetraenoyl-CoA + 0.0056 (7Z,10Z,13Z,16Z,19Z)-docosapentaenoyl-CoA + 0.0005 (8Z,11Z)-eicosadienoyl-CoA + 0.0178 (8Z,11Z,14Z,17Z)-eicosatetraenoyl-CoA + 0.0005 (9E)-octadecenoyl-CoA + 0.0005 (9E)-tetradecenoyl-CoA + 0.0005 (9Z,12Z,15Z,18Z)-tetracosatetraenoyl-CoA + 0.0005 (9Z,12Z,15Z,18Z,21Z)-tetracosapentaenoyl-CoA + 0.0005 10,13,16,19-docosatetraenoyl-CoA + 0.0005 10,13,16-docosatrienoyl-CoA + 0.0005 12,15,18,21-tetracosatetraenoyl-CoA + 0.0005 13,16,19-docosatrienoyl-CoA + 0.0005 5-tetradecenoyl-CoA + 0.0105 7-hexadecenoyl-CoA + 0.0005 9-eicosenoyl-CoA + 0.0005 9-heptadecenoyl-CoA + 0.0709 arachidonoyl-CoA + 0.0271 cis-vaccenoyl-CoA + 0.0228 dihomo-gamma-linolenoyl-CoA + 0.0005 docosanoyl-CoA + 0.0005 eicosanoyl-CoA + 0.0036 gamma-linolenoyl-CoA + 0.0005 heneicosanoyl-CoA + 0.0005 heptadecanoyl-CoA + 0.0005 hexacosanoyl-CoA + 0.0005 hexacosenoyl-CoA + 0.0005 lauroyl-CoA + 0.0047 linolenoyl-CoA + 0.2479 linoleoyl-CoA + 0.0054 myristoyl-CoA + 0.0005 nonadecanoyl-CoA + 0.1143 oleoyl-CoA + 0.0005 palmitoleoyl-CoA + 0.2781 palmitoyl-CoA + 0.0005 pentadecanoyl-CoA + 0.1271 stearoyl-CoA + 0.0005 tetracosanoyl-CoA + 0.0005 tricosanoyl-CoA + 0.0005 tridecanoyl-CoA → acyl-CoA-LD-PC pool (liver tissue) in the cytosol. acyl-CoA-LD-PC pool (liver tissue) formation, no gene assigned. PMID 16137925.
- 0.0005 (10Z)-heptadecenoyl-CoA + 0.0005 (11Z)-docosenoyl-CoA + 0.0005 (11Z)-eicosenoyl-CoA + 0.0005 (11Z,14Z)-eicosadienoyl-CoA + 0.0005 (11Z,14Z,17Z)-eicosatrienoyl-CoA + 0.0005 (13Z)-docosenoyl-CoA + 0.0005 (13Z)-eicosenoyl-CoA + 0.0005 (13Z)-octadecenoyl-CoA + 0.0005 (13Z,16Z)-docosadienoyl-CoA + 0.0005 (15Z)-tetracosenoyl-CoA + 0.0052 (4Z,7Z,10Z,13Z,16Z)-docosapentaenoyl-CoA + 0.0459 (4Z,7Z,10Z,13Z,16Z,19Z)-docosahexaenoyl-CoA + 0.0005 (5Z,8Z,11Z)-eicosatrienoyl-CoA + 0.0221 (5Z,8Z,11Z,14Z,17Z)-eicosapentaenoyl-CoA + 0.0005 (6Z,9Z)-octadecadienoyl-CoA + 0.0025 (6Z,9Z,12Z,15Z)-octadecatetraenoyl-CoA + 0.0005 (6Z,9Z,12Z,15Z,18Z)-tetracosapentaenoyl-CoA + 0.0005 (6Z,9Z,12Z,15Z,18Z,21Z)-tetracosahexaenoyl-CoA + 0.0005 (7Z)-octadecenoyl-CoA + 0.0005 (7Z)-tetradecenoyl-CoA + 0.0007 (7Z,10Z,13Z,16Z)-docosatetraenoyl-CoA + 0.0067 (7Z,10Z,13Z,16Z,19Z)-docosapentaenoyl-CoA + 0.0005 (8Z,11Z)-eicosadienoyl-CoA + 0.0163 (8Z,11Z,14Z,17Z)-eicosatetraenoyl-CoA + 0.0005 (9E)-octadecenoyl-CoA + 0.0005 (9E)-tetradecenoyl-CoA + 0.0005 (9Z,12Z,15Z,18Z)-tetracosatetraenoyl-CoA + 0.0005 (9Z,12Z,15Z,18Z,21Z)-tetracosapentaenoyl-CoA + 0.0005 10,13,16,19-docosatetraenoyl-CoA + 0.0005 10,13,16-docosatrienoyl-CoA + 0.0005 12,15,18,21-tetracosatetraenoyl-CoA + 0.0005 13,16,19-docosatrienoyl-CoA + 0.0005 5-tetradecenoyl-CoA + 0.0327 7-hexadecenoyl-CoA + 0.0005 9-eicosenoyl-CoA + 0.0005 9-heptadecenoyl-CoA + 0.2125 arachidonoyl-CoA + 0.0285 cis-vaccenoyl-CoA + 0.0411 dihomo-gamma-linolenoyl-CoA + 0.0005 docosanoyl-CoA + 0.0005 eicosanoyl-CoA + 0.0011 gamma-linolenoyl-CoA + 0.0005 heneicosanoyl-CoA + 0.0005 heptadecanoyl-CoA + 0.0005 hexacosanoyl-CoA + 0.0005 hexacosenoyl-CoA + 0.0005 lauroyl-CoA + 0.0166 linolenoyl-CoA + 0.1312 linoleoyl-CoA + 0.0319 myristoyl-CoA + 0.0005 nonadecanoyl-CoA + 0.0619 oleoyl-CoA + 0.0005 palmitoleoyl-CoA + 0.1243 palmitoyl-CoA + 0.0005 pentadecanoyl-CoA + 0.1983 stearoyl-CoA + 0.0005 tetracosanoyl-CoA + 0.0005 tricosanoyl-CoA + 0.0005 tridecanoyl-CoA → acyl-CoA-LD-PE pool (liver tissue) in the cytosol. acyl-CoA-LD-PE pool (liver tissue) formation, no gene assigned. PMID 16137926.
- 0.0005 (10Z)-heptadecenoyl-CoA + 0.0005 (11Z)-docosenoyl-CoA + 0.0005 (11Z)-eicosenoyl-CoA + 0.0005 (11Z,14Z)-eicosadienoyl-CoA + 0.0005 (11Z,14Z,17Z)-eicosatrienoyl-CoA + 0.0005 (13Z)-docosenoyl-CoA + 0.0005 (13Z)-eicosenoyl-CoA + 0.0005 (13Z)-octadecenoyl-CoA + 0.0005 (13Z,16Z)-docosadienoyl-CoA + 0.0005 (15Z)-tetracosenoyl-CoA + 0.0055 (4Z,7Z,10Z,13Z,16Z)-docosapentaenoyl-CoA + 0.0931 (4Z,7Z,10Z,13Z,16Z,19Z)-docosahexaenoyl-CoA + 0.0005 (5Z,8Z,11Z)-eicosatrienoyl-CoA + 0.0286 (5Z,8Z,11Z,14Z,17Z)-eicosapentaenoyl-CoA + 0.0005 (6Z,9Z)-octadecadienoyl-CoA + 0.0025 (6Z,9Z,12Z,15Z)-octadecatetraenoyl-CoA + 0.0005 (6Z,9Z,12Z,15Z,18Z)-tetracosapentaenoyl-CoA + 0.0005 (6Z,9Z,12Z,15Z,18Z,21Z)-tetracosahexaenoyl-CoA + 0.0005 (7Z)-octadecenoyl-CoA + 0.0005 (7Z)-tetradecenoyl-CoA + 0.0043 (7Z,10Z,13Z,16Z)-docosatetraenoyl-CoA + 0.0329 (7Z,10Z,13Z,16Z,19Z)-docosapentaenoyl-CoA + 0.0005 (8Z,11Z)-eicosadienoyl-CoA + 0.0174 (8Z,11Z,14Z,17Z)-eicosatetraenoyl-CoA + 0.0005 (9E)-octadecenoyl-CoA + 0.0005 (9E)-tetradecenoyl-CoA + 0.0005 (9Z,12Z,15Z,18Z)-tetracosatetraenoyl-CoA + 0.0005 (9Z,12Z,15Z,18Z,21Z)-tetracosapentaenoyl-CoA + 0.0005 10,13,16,19-docosatetraenoyl-CoA + 0.0005 10,13,16-docosatrienoyl-CoA + 0.0005 12,15,18,21-tetracosatetraenoyl-CoA + 0.0005 13,16,19-docosatrienoyl-CoA + 0.0005 5-tetradecenoyl-CoA + 0.0058 7-hexadecenoyl-CoA + 0.0005 9-eicosenoyl-CoA + 0.0005 9-heptadecenoyl-CoA + 0.2005 arachidonoyl-CoA + 0.0131 cis-vaccenoyl-CoA + 0.0089 dihomo-gamma-linolenoyl-CoA + 0.0005 docosanoyl-CoA + 0.0005 eicosanoyl-CoA + 0.0011 gamma-linolenoyl-CoA + 0.0005 heneicosanoyl-CoA + 0.0005 heptadecanoyl-CoA + 0.0005 hexacosanoyl-CoA + 0.0005 hexacosenoyl-CoA + 0.0005 lauroyl-CoA + 0.0035 linolenoyl-CoA + 0.0177 linoleoyl-CoA + 0.0055 myristoyl-CoA + 0.0005 nonadecanoyl-CoA + 0.0323 oleoyl-CoA + 0.0005 palmitoleoyl-CoA + 0.0337 palmitoyl-CoA + 0.0005 pentadecanoyl-CoA + 0.4731 stearoyl-CoA + 0.0005 tetracosanoyl-CoA + 0.0005 tricosanoyl-CoA + 0.0005 tridecanoyl-CoA → acyl-CoA-LD-PS pool (liver tissue) in the cytosol. acyl-CoA-LD-PS pool (liver tissue) formation, no gene assigned. PMID 16137927.
- 0.0005 (10Z)-heptadecenoyl-CoA + 0.0005 (11Z)-docosenoyl-CoA + 0.0005 (11Z)-eicosenoyl-CoA + 0.0005 (11Z,14Z)-eicosadienoyl-CoA + 0.0005 (11Z,14Z,17Z)-eicosatrienoyl-CoA + 0.0005 (13Z)-docosenoyl-CoA + 0.0005 (13Z)-eicosenoyl-CoA + 0.0005 (13Z)-octadecenoyl-CoA + 0.0005 (13Z,16Z)-docosadienoyl-CoA + 0.0005 (15Z)-tetracosenoyl-CoA + 0.0124 (4Z,7Z,10Z,13Z,16Z)-docosapentaenoyl-CoA + 0.0269 (4Z,7Z,10Z,13Z,16Z,19Z)-docosahexaenoyl-CoA + 0.0005 (5Z,8Z,11Z)-eicosatrienoyl-CoA + 0.0043 (5Z,8Z,11Z,14Z,17Z)-eicosapentaenoyl-CoA + 0.0005 (6Z,9Z)-octadecadienoyl-CoA + 0.0027 (6Z,9Z,12Z,15Z)-octadecatetraenoyl-CoA + 0.0005 (6Z,9Z,12Z,15Z,18Z)-tetracosapentaenoyl-CoA + 0.0005 (6Z,9Z,12Z,15Z,18Z,21Z)-tetracosahexaenoyl-CoA + 0.0005 (7Z)-octadecenoyl-CoA + 0.0005 (7Z)-tetradecenoyl-CoA + 0.0031 (7Z,10Z,13Z,16Z)-docosatetraenoyl-CoA + 0.0101 (7Z,10Z,13Z,16Z,19Z)-docosapentaenoyl-CoA + 0.0005 (8Z,11Z)-eicosadienoyl-CoA + 0.0179 (8Z,11Z,14Z,17Z)-eicosatetraenoyl-CoA + 0.0005 (9E)-octadecenoyl-CoA + 0.0005 (9E)-tetradecenoyl-CoA + 0.0005 (9Z,12Z,15Z,18Z)-tetracosatetraenoyl-CoA + 0.0005 (9Z,12Z,15Z,18Z,21Z)-tetracosapentaenoyl-CoA + 0.0005 10,13,16,19-docosatetraenoyl-CoA + 0.0005 10,13,16-docosatrienoyl-CoA + 0.0005 12,15,18,21-tetracosatetraenoyl-CoA + 0.0005 13,16,19-docosatrienoyl-CoA + 0.0005 5-tetradecenoyl-CoA + 0.0053 7-hexadecenoyl-CoA + 0.0005 9-eicosenoyl-CoA + 0.0005 9-heptadecenoyl-CoA + 0.2118 arachidonoyl-CoA + 0.0266 cis-vaccenoyl-CoA + 0.0228 dihomo-gamma-linolenoyl-CoA + 0.0005 docosanoyl-CoA + 0.0005 eicosanoyl-CoA + 0.0012 gamma-linolenoyl-CoA + 0.0005 heneicosanoyl-CoA + 0.0005 heptadecanoyl-CoA + 0.0005 hexacosanoyl-CoA + 0.0005 hexacosenoyl-CoA + 0.0005 lauroyl-CoA + 0.0019 linolenoyl-CoA + 0.0678 linoleoyl-CoA + 0.0056 myristoyl-CoA + 0.0005 nonadecanoyl-CoA + 0.136 oleoyl-CoA + 0.0005 palmitoleoyl-CoA + 0.0678 palmitoyl-CoA + 0.0005 pentadecanoyl-CoA + 0.3553 stearoyl-CoA + 0.0005 tetracosanoyl-CoA + 0.0005 tricosanoyl-CoA + 0.0005 tridecanoyl-CoA → acyl-CoA-LD-PI pool (liver tissue) in the cytosol. acyl-CoA-LD-PI pool (liver tissue) formation, no gene assigned. PMID 16137928.
- 0.002 (10Z)-heptadecenoyl-CoA + 0.002 (11Z)-docosenoyl-CoA + 0.002 (11Z)-eicosenoyl-CoA + 0.002 (11Z,14Z)-eicosadienoyl-CoA + 0.002 (11Z,14Z,17Z)-eicosatrienoyl-CoA + 0.002 (13Z)-docosenoyl-CoA + 0.002 (13Z)-eicosenoyl-CoA + 0.002 (13Z)-octadecenoyl-CoA + 0.002 (13Z,16Z)-docosadienoyl-CoA + 0.002 (15Z)-tetracosenoyl-CoA + 0.002 (4Z,7Z,10Z,13Z,16Z)-docosapentaenoyl-CoA + 0.003 (4Z,7Z,10Z,13Z,16Z,19Z)-docosahexaenoyl-CoA + 0.002 (5Z,8Z,11Z)-eicosatrienoyl-CoA + 0.0068 (5Z,8Z,11Z,14Z,17Z)-eicosapentaenoyl-CoA + 0.002 (6Z,9Z)-octadecadienoyl-CoA + 0.002 (6Z,9Z,12Z,15Z)-octadecatetraenoyl-CoA + 0.002 (6Z,9Z,12Z,15Z,18Z)-tetracosapentaenoyl-CoA + 0.002 (6Z,9Z,12Z,15Z,18Z,21Z)-tetracosahexaenoyl-CoA + 0.002 (7Z)-octadecenoyl-CoA + 0.002 (7Z)-tetradecenoyl-CoA + 0.002 (7Z,10Z,13Z,16Z)-docosatetraenoyl-CoA + 0.002 (7Z,10Z,13Z,16Z,19Z)-docosapentaenoyl-CoA + 0.002 (8Z,11Z)-eicosadienoyl-CoA + 0.002 (8Z,11Z,14Z,17Z)-eicosatetraenoyl-CoA + 0.002 (9E)-octadecenoyl-CoA + 0.002 (9E)-tetradecenoyl-CoA + 0.002 (9Z,12Z,15Z,18Z)-tetracosatetraenoyl-CoA + 0.002 (9Z,12Z,15Z,18Z,21Z)-tetracosapentaenoyl-CoA + 0.002 10,13,16,19-docosatetraenoyl-CoA + 0.002 10,13,16-docosatrienoyl-CoA + 0.002 12,15,18,21-tetracosatetraenoyl-CoA + 0.002 13,16,19-docosatrienoyl-CoA + 0.002 5-tetradecenoyl-CoA + 0.0358 7-hexadecenoyl-CoA + 0.002 9-eicosenoyl-CoA + 0.002 9-heptadecenoyl-CoA + 0.0136 arachidonoyl-CoA + 0.0453 cis-vaccenoyl-CoA + 0.002 dihomo-gamma-linolenoyl-CoA + 0.002 docosanoyl-CoA + 0.002 eicosanoyl-CoA + 0.002 gamma-linolenoyl-CoA + 0.002 heneicosanoyl-CoA + 0.002 heptadecanoyl-CoA + 0.002 hexacosanoyl-CoA + 0.002 hexacosenoyl-CoA + 0.002 lauroyl-CoA + 0.0075 linolenoyl-CoA + 0.025 linoleoyl-CoA + 0.011 myristoyl-CoA + 0.002 nonadecanoyl-CoA + 0.061 oleoyl-CoA + 0.002 palmitoleoyl-CoA + 0.557 palmitoyl-CoA + 0.002 pentadecanoyl-CoA + 0.138 stearoyl-CoA + 0.002 tetracosanoyl-CoA + 0.002 tricosanoyl-CoA + 0.002 tridecanoyl-CoA → acyl-CoA-LD-SM pool (liver tissue) in the cytosol. acyl-CoA-LD-SM pool (liver tissue) formation, no gene assigned. PMID 16137929.
- 0.0001 (10Z)-heptadecenoyl-CoA + 0.0001 (11Z)-docosenoyl-CoA + 0.0001 (11Z)-eicosenoyl-CoA + 0.0001 (11Z,14Z)-eicosadienoyl-CoA + 0.0001 (11Z,14Z,17Z)-eicosatrienoyl-CoA + 0.0001 (13Z)-docosenoyl-CoA + 0.0001 (13Z)-eicosenoyl-CoA + 0.0001 (13Z)-octadecenoyl-CoA + 0.0001 (13Z,16Z)-docosadienoyl-CoA + 0.0001 (15Z)-tetracosenoyl-CoA + 0.0016 (4Z,7Z,10Z,13Z,16Z)-docosapentaenoyl-CoA + 0.0081 (4Z,7Z,10Z,13Z,16Z,19Z)-docosahexaenoyl-CoA + 0.0001 (5Z,8Z,11Z)-eicosatrienoyl-CoA + 0.0003 (5Z,8Z,11Z,14Z,17Z)-eicosapentaenoyl-CoA + 0.0001 (6Z,9Z)-octadecadienoyl-CoA + 0.0025 (6Z,9Z,12Z,15Z)-octadecatetraenoyl-CoA + 0.0001 (6Z,9Z,12Z,15Z,18Z)-tetracosapentaenoyl-CoA + 0.0001 (6Z,9Z,12Z,15Z,18Z,21Z)-tetracosahexaenoyl-CoA + 0.0001 (7Z)-octadecenoyl-CoA + 0.0001 (7Z)-tetradecenoyl-CoA + 0.0032 (7Z,10Z,13Z,16Z)-docosatetraenoyl-CoA + 0.0018 (7Z,10Z,13Z,16Z,19Z)-docosapentaenoyl-CoA + 0.0001 (8Z,11Z)-eicosadienoyl-CoA + 0.0001 (8Z,11Z,14Z,17Z)-eicosatetraenoyl-CoA + 0.0001 (9E)-octadecenoyl-CoA + 0.0001 (9E)-tetradecenoyl-CoA + 0.0001 (9Z,12Z,15Z,18Z)-tetracosatetraenoyl-CoA + 0.0001 (9Z,12Z,15Z,18Z,21Z)-tetracosapentaenoyl-CoA + 0.0001 10,13,16,19-docosatetraenoyl-CoA + 0.0001 10,13,16-docosatrienoyl-CoA + 0.0001 12,15,18,21-tetracosatetraenoyl-CoA + 0.0001 13,16,19-docosatrienoyl-CoA + 0.0001 5-tetradecenoyl-CoA + 0.0229 7-hexadecenoyl-CoA + 0.0001 9-eicosenoyl-CoA + 0.0001 9-heptadecenoyl-CoA + 0.0521 arachidonoyl-CoA + 0.0217 cis-vaccenoyl-CoA + 0.0023 dihomo-gamma-linolenoyl-CoA + 0.0001 docosanoyl-CoA + 0.0001 eicosanoyl-CoA + 0.003 gamma-linolenoyl-CoA + 0.0001 heneicosanoyl-CoA + 0.0001 heptadecanoyl-CoA + 0.0001 hexacosanoyl-CoA + 0.0001 hexacosenoyl-CoA + 0.0001 lauroyl-CoA + 0.0119 linolenoyl-CoA + 0.281 linoleoyl-CoA + 0.0024 myristoyl-CoA + 0.0001 nonadecanoyl-CoA + 0.4226 oleoyl-CoA + 0.0001 palmitoleoyl-CoA + 0.12 palmitoyl-CoA + 0.0001 pentadecanoyl-CoA + 0.0384 stearoyl-CoA + 0.0001 tetracosanoyl-CoA + 0.0001 tricosanoyl-CoA + 0.0001 tridecanoyl-CoA → acyl-CoA-bile-PC pool in the cytosol. acyl-CoA-bile-PC pool formation, no gene assigned. PMID 3111757.
- cholesterol-ester pool ⇌ 0.0004 cholesterol-ester-10,13,16,19-docosa + 0.0004 cholesterol-ester-10,13,16-docosa + 0.0004 cholesterol-ester-10-hepta + 0.0004 cholesterol-ester-11,14,17-eico + 0.0004 cholesterol-ester-11,14-eicosa + 0.0004 cholesterol-ester-11-docose + 0.0004 cholesterol-ester-11-eico + 0.0004 cholesterol-ester-12,15,18,21-tetracosa + 0.0004 cholesterol-ester-13,16,19-doco + 0.0004 cholesterol-ester-13,16-docosa + 0.0004 cholesterol-ester-13-docose + 0.0004 cholesterol-ester-13-eicose + 0.0004 cholesterol-ester-13-octade + 0.0004 cholesterol-ester-15-tetra + 0.0278 cholesterol-ester-4,7,10,13,16,19-doco + 0.0038 cholesterol-ester-4,7,10,13,16-docosa + 0.0116 cholesteryl (5Z,8Z,11Z,14Z,17Z)-eicosapentaenoate + 0.0004 cholesterol-ester-5,8,11-eico + 0.0004 cholesterol-ester-5-tetra + 0.0004 cholesterol-ester-6,9,12,15,18,21-tetra + 0.0004 cholesterol-ester-6,9,12,15,18-tetraco + 0.0025 cholesterol-ester-6,9,12,15-octa + 0.0004 cholesterol-ester-6,9-octa + 0.0059 cholesterol-ester-7,10,13,16,19-docosa + 0.0014 cholesterol-ester-7,10,13,16-docosa + 0.0004 cholesterol-ester-7-hexa + 0.0004 cholesterol-ester-7-octade + 0.0004 cholesterol-ester-7-tetrade + 0.0115 cholesterol-ester-8,11,14,17-eico + 0.0004 cholesterol-ester-8,11-eico + 0.0004 cholesterol-ester-9,12,15,18,21-tetra + 0.0004 cholesterol-ester-9,12,15,18-tetraco + 0.0004 cholesterol-ester-9-eicose + 0.0004 cholesterol-ester-9-heptade + 0.0004 cholesterol-ester-9-octa + 0.0004 cholesterol-ester-9-tetrade + 0.1083 cholesterol-ester-arach + 0.025 cholesterol-ester-cis-vac + 0.0215 cholesterol-ester-dihomo-gamma + 0.0004 cholesterol-ester-docosa + 0.0004 cholesterol-ester-eico + 0.0029 cholesterol-ester-gamma-lin + 0.0004 cholesterol-ester-heneico + 0.0004 cholesterol-ester-hepta + 0.0004 cholesterol-ester-hexacosa + 0.0004 cholesterol-ester-hexecose + 0.0004 cholesterol-ester-laur + 0.1915 cholesterol-ester-lin + 0.0084 cholesterol-ester-linolen + 0.0133 cholesterol-ester-myrist + 0.0004 cholesterol-ester-nanode + 0.1545 cholesterol-ester-ol + 0.222 cholesterol-ester-palm + 0.0219 cholesterol-ester-palmn + 0.0004 cholesterol-ester-penta + 0.1498 cholesterol-ester-stea + 0.0004 cholesterol-ester-tetraco + 0.0004 cholesterol-ester-trico + 0.0004 cholesterol-ester-tridec in the endoplasmic reticulum. cholesterol-ester pool formation and breakdown, no gene assigned.

Subsystem: Pool reactions